SRR9222355.asm1 (Gibbons-Lab/2021_microbiome_course_data): Glycine, serine and threonine metabolism
Organism: an organism or community that the file does not name
6 reactions and 6 genes.
The model file names no subsystems; reactions are grouped by the subsystem or pathway that their identifiers have in BiGG, VMH, KEGG or MetaCyc, so a group may be only a fragment of its pathway.

reaction | equation | compartment | EC | gene rule | PMID
CHOLD3 | Choline + NADP+ => Betaine aldehyde + H+ + NADPH | cytosol | - | k79_6_67 or k79_85_32 | -
BETALDHx: Betaine-aldehyde dehydrogenase | Betaine aldehyde + H2O + NAD+ => Glycine betaine + 2 H+ + NADH | cytosol | 1.2.1.8 | k79_40_63 | -
SERDA | L-Serine => 2-aminoprop-2-enoate + H2O + H+ | cytosol | - | k79_123_41 | -
APDH | 2-aminoprop-2-enoate + H2O + H+ => Ammonium + Pyruvate | cytosol | - | - | -
SERR: Serine racemase | L-Serine <=> D-Serine | cytosol | 5.1.1.10, 5.1.1.18 | k79_61_17 | -
SER_AL: L-serine ammonia-lyase | L-Serine => H+ + Ammonia + Pyruvate | cytosol | 4.3.1.15, 4.3.1.17, 4.3.1.19 | k79_23_15 | -

Genes: k79_40_63, k79_6_67, k79_85_32, k79_123_41, k79_61_17, k79_23_15